curated_model_2017_09_20_15:41:54 (gulermalaria/iPfal17_curation): Folate Metabolism
Organism: an organism or community that the file does not name
4 reactions and 3 genes.
The model file names no subsystems; reactions are grouped by the subsystem or pathway that their identifiers have in BiGG, VMH, KEGG or MetaCyc, so a group may be only a fragment of its pathway.

1. alkaline phosphatase (AKP1), EC 3.1.3.1
   2 Amino 4 hydroxy 6 erythro 1 2 3 trihydroxypropyl dihydropteridine triphosphate + 3 H2O => Dihydroneopterin + 2 H + 3 Phosphate  (cytoplasm)
   Genes: PFL1260w

2. methylenetetrahydrofolate dehydrogenase (NADP+) (MTHFD), EC 1.5.1.5
   5 10 Methylenetetrahydrofolate + NADP+ <=> 5 10 Methenyltetrahydrofolate + Nicotinamide adenine dinucleotide phosphate reduced  (cytoplasm)
   Genes: PFF1490w

3. methenyltetrahydrofolate cyclohydrolase (MTHFC), EC 1.5.1.15, 3.5.4.9
   H2O + 5 10 Methenyltetrahydrofolate <=> 10_Formyltetrahydrofolate + H  (cytoplasm)
   Genes: PFF1490w

4. tetrahydrofolate synthase (THFGLUS), EC 6.3.2.17
   ATP + L_Glutamate + 5 6 7 8 Tetrahydrofolate <=> ADP + H + Phosphate + Tetrahydrofolyl Glu 2  (cytoplasm)
   Genes: PF13_0140